One subsystem of Path2Models BMID000000142237, a genome-scale metabolic model of Tetrapisispora phaffii (strain ATCC 24235 / CBS 4417 / NBRC 1672 / NRRL Y-8282 / UCD 70-5): 18 reactions and 16 genes.
The model assigns no subsystems; reactions are grouped by the KEGG pathway of their KEGG reaction, so a group may be only a fragment of its pathway. Arrows are two-way because the pipeline did not curate directions.

reaction | equation | compartment | EC | gene rule | PMID
succinyl-CoA:glycine C-succinyltransferase (decarboxylating) | H(+) + glycine + succinyl-CoA(5-) <=> CoA + CO(2) + 5-aminolevulinate | intracellular | 2.3.1.37 | HEM1 | -
5-aminolevulinate hydro-lyase (adding 5-aminolevulinate and cyclizing; porphobilinogen-forming) | H(+) + 2 H2O + porphobilinogen(1-) <=> 2 5-aminolevulinate | intracellular | 4.2.1.24 | HEM2 | -
Coproporphyrinogen:oxygen oxidoreductase(decarboxylating) | 2 H(+) + dioxygen + coproporphyrinogen III(4-) <=> 2 CO(2) + 2 H2O + protoporphyrinogen(2-) | intracellular | 1.3.3.3 | HEM13 | -
Uroporphyrinogen-III carboxy-lyase | 4 H(+) + uroporphyrinogen III(8-) <=> 4 CO(2) + coproporphyrinogen III(4-) | intracellular | 4.1.1.37 | HEM12 | -
Uroporphyrinogen I carboxy-lyase | 4 H(+) + uroporphyrinogen I <=> 4 CO(2) + coproporphyrinogen I | intracellular | 4.1.1.37 | HEM12 | -
coproporphyrinogen-III:S-adenosyl-L-methionine oxidoreductase(decarboxylating) | 2 CO(2) + 2 5'-deoxyadenosine + protoporphyrinogen(2-) + 2 L-methionine zwitterion <=> 2 S-adenosyl-L-methionine + coproporphyrinogen III(4-) | intracellular | 1.3.99.22 | HEM13 | -
S-adenosyl-L-methionine:uroporphyrin-III C-methyltransferase | H(+) + 2 S-adenosyl-L-homocysteine + dihydrosirohydrochlorin <=> 2 S-adenosyl-L-methionine + uroporphyrinogen III(8-) | intracellular | 2.1.1.107 | MET1 | -
Hydroxymethylbilane hydro-lyase(cyclizing) | H2O + uroporphyrinogen III(8-) <=> preuroporphyrinogen(8-) | intracellular | 4.2.1.75 | HEM4 | -
porphobilinogen:(4-[2-carboxyethyl]-3-[carboxymethyl]pyrrol-2-yl)methyltransferase (hydrolysing) | H2O + 4 porphobilinogen(1-) <=> 4 NH4(+) + preuroporphyrinogen(8-) | intracellular | 2.5.1.61, 4.2.1.24, 4.3.1.8 | HEM3 | -
protoporphyrinogen-IX:oxygen oxidoreductase | 3 hydrogen peroxide + Protoporphyrin <=> protoporphyrinogen(2-) + 3 dioxygen | intracellular | 1.3.3.4 | HEM14 | -
protoporphyrinogen IX:menaquinone oxidoreductase | Protoporphyrin + 3 Menaquinol <=> protoporphyrinogen(2-) + 3 Menaquinone | intracellular | 1.3.5.3 | HEM14 | -
Cytochrome c apocytochrome-c-lyase | holocytochrome c <=> heme b + Apocytochrome c | intracellular | 4.4.1.17 | CYC3 or CYT2 | -
protoheme IX farnesyltransferase | H2O + heme b + Farnesyl diphosphate <=> diphosphate(3-) + ferroheme o | intracellular | 2.5.1.- | COX10 | -
R07412 | ferroheme o <=> heme a | intracellular | - | COX15 | -
L-glutamate:tRNA(Glu) ligase (AMP-forming) | ATP + L-glutamate + tRNA(Glu) <=> diphosphate(3-) + AMP + L-glutamyl-tRNA(Glu) | intracellular | 6.1.1.17, 6.1.1.24 | GUS1 or MSE1 | -
protoheme ferro-lyase (protoporphyrin-forming) | 2 H(+) + heme b <=> Fe(2+) + Protoporphyrin | intracellular | 4.99.1.1 | HEM15 | -
S-Adenosyl-L-methionine:uroporphyrin-III C-methyltransferase | H(+) + 2 H(+) + siroheme <=> Fe(2+) + sirohydrochlorin | intracellular | 4.99.1.4 | MET8 | -
S-Adenosyl-L-methionine:uroporphyrin-III C-methyltransferase | H(+) + NADH(2-) + sirohydrochlorin <=> NAD(+) + dihydrosirohydrochlorin | intracellular | 1.3.1.76, 2.1.1.107 | MET8 | -

Subsystem: Porphyrin and chlorophyll metabolism